Cardiolipin Biosynthesis CL(18:1(9Z)/16:1(9Z)/18:1(9Z)/20:4(5Z,8Z,11Z,14Z)) (SMP0079125, PW080141)

Organism: Bos taurus
Category: Metabolic

Description
Cardiolipin (CL) is an important component of the inner mitochondrial membrane where it constitutes about 20% of the total lipid composition. It is essential for the optimal function of numerous enzymes that are involved in mitochondrial energy metabolism. (Wikipedia) Cardiolipin biosynthesis occurs mainly in the mitochondria, but there also exists an alternative synthesis route for CDP-diacylglycerol that takes place in the endoplasmic reticulum. This second route may supplement this pathway. All membrane-localized enzymes are coloured dark green in the image. First, dihydroxyacetone phosphate (or glycerone phosphate) from glycolysis is used by the cytosolic enzyme glycerol-3-phosphate dehydrogenase [NAD(+)] to synthesize sn-glycerol 3-phosphate. Second, the mitochondrial outer membrane enzyme glycerol-3-phosphate acyltransferase esterifies an acyl-group to the sn-1 position of sn-glycerol 3-phosphate to form 1-acyl-sn-glycerol 3-phosphate (lysophosphatidic acid or LPA). Third, the enzyme 1-acyl-sn-glycerol-3-phosphate acyltransferase converts LPA into phosphatidic acid (PA or 1,2-diacyl-sn-glycerol 3-phosphate) by esterifying an acyl-group to the sn-2 position of the glycerol backbone. PA is then transferred to the inner mitochondrial membrane to continue cardiolipin synthesis. Fourth, magnesium-dependent phosphatidate cytidylyltransferase catalyzes the conversion of PA into CDP-diacylglycerol. Fifth, CDP-diacylglycerol--glycerol-3-phosphate 3-phosphatidyltransferase synthesizes phosphatidylglycerophosphate (PGP). Sixth, phosphatidylglycerophosphatase and protein-tyrosine phosphatase dephosphorylates PGP to form phosphatidylglycerol (PG). Last, cardiolipin synthase catalyzes the synthesis of cardiolipin by transferring a phosphatidyl group from a second CDP-diacylglycerol to PG. It requires a divalent metal cation cofactor.

Steps
1. NADH + Dihydroxyacetone phosphate + Hydrogen Ion => NAD + Glycerol 3-phosphate; catalyst: Glycerol-3-phosphate dehydrogenase [NAD(+)], cytoplasmic (GPD1)
2. Oleoyl-CoA + Glycerol 3-phosphate => Coenzyme A + LPA(18:1(9Z)/0:0); catalyst: Dihydroxyacetone phosphate acyltransferase (GNPAT)
3. LPA(18:1(9Z)/0:0) + Palmitoleyl-CoA => Coenzyme A + PA(18:1(9Z)/16:1(9Z)); catalyst: 1-acyl-sn-glycerol-3-phosphate acyltransferase delta (AGPAT4)
4. Transport: PA(18:1(9Z)/16:1(9Z)) [Mitochondrial Outer Membrane] => PA(18:1(9Z)/16:1(9Z)) [Mitochondrial Inner Membrane]
5. PA(18:1(9Z)/16:1(9Z)) + Cytidine triphosphate => CDP-DG(18:1(9Z)/16:1(9Z)) + Pyrophosphate; catalyst: Phosphatidate cytidylyltransferase 2 (CDS2); EC 2.7.7.41
6. CDP-DG(18:1(9Z)/16:1(9Z)) + Glycerol 3-phosphate => Cytidine monophosphate + PGP(18:1(9Z)/16:1(9Z)); catalyst: CDP-diacylglycerol--glycerol-3-phosphate 3-phosphatidyltransferase, mitochondrial (PGS1); EC 2.7.8.5
7. PGP(18:1(9Z)/16:1(9Z)) + Water => PG(18:1(9Z)/16:1(9Z)) + Phosphate; catalyst: Protein tyrosine phosphatase, mitochondrial 1 (PTPMT1)
8. CDP-DG(18:1(9Z)/20:4(5Z,8Z,11Z,14Z)) + PG(18:1(9Z)/16:1(9Z)) => Cytidine monophosphate + CL(18:1(9Z)/16:1(9Z)/18:1(9Z)/20:4(5Z,8Z,11Z,14Z)); catalyst: CRLS1 protein (CRLS1)

Linked pathways
Glycolysis via Dihydroxyacetone phosphate

Proteins
Glycerol-3-phosphate dehydrogenase [NAD(+)], cytoplasmic (GPD1, Q5EA88); Phosphatidate cytidylyltransferase 2 (CDS2, A0JNC1); Dihydroxyacetone phosphate acyltransferase (GNPAT, A4IF87); CDP-diacylglycerol--glycerol-3-phosphate 3-phosphatidyltransferase, mitochondrial (PGS1, Q2KJ28); CRLS1 protein (CRLS1, A5PJS7); Protein tyrosine phosphatase, mitochondrial 1 (PTPMT1, Q2NKZ7); 1-acyl-sn-glycerol-3-phosphate acyltransferase delta (AGPAT4, Q5E9R2)

Metabolites
CDP-DG(18:1(9Z)/16:1(9Z)); CDP-DG(18:1(9Z)/20:4(5Z,8Z,11Z,14Z)); CL(18:1(9Z)/16:1(9Z)/18:1(9Z)/20:4(5Z,8Z,11Z,14Z)); Coenzyme A; Cytidine monophosphate; Cytidine triphosphate; Dihydroxyacetone phosphate; Glycerol 3-phosphate; Hydrogen Ion; LPA(18:1(9Z)/0:0); NAD; NADH; Oleoyl-CoA; PA(18:1(9Z)/16:1(9Z)); PG(18:1(9Z)/16:1(9Z)); PGP(18:1(9Z)/16:1(9Z)); Palmitoleyl-CoA; Phosphate; Pyrophosphate; Water